Phenylalanine metabolism in Eggerthella lenta
Subsystem of Eggerthella_lenta_ATCC_25559 (turnbaughlab/2022_Elenta_metabolicReconstructions), a genome-scale metabolic model of Eggerthella lenta. It holds 13 reactions and 27 genes.

1. L-Arogenate hydro-lyase, EC 4.2.1.51, 4.2.1.91
   L-Arogenate + H+ => CO2 + H2O + L-phenylalanine  (cytosol)
   Genes: Eggerthella_lenta_ATCC25559.CDS.1350 or Eggerthella_lenta_ATCC25559.CDS.1350_CDS

2. Phenylalanine Transaminase, EC 2.6.1.1, 2.6.1.5, 2.6.1.57
   2-Oxoglutarate + L-phenylalanine <=> L-glutamate + keto-phenylpyruvate  (cytosol)
   Genes: (Eggerthella_lenta_ATCC25559.CDS.1864_CDS or Eggerthella_lenta_ATCC25559.CDS.1864) or (unknown gene and (Eggerthella_lenta_ATCC25559.CDS.2668_CDS or Eggerthella_lenta_ATCC25559.CDS.2668))

3. L-Phenylalanine Carboxy-Lyase, EC 4.1.1.28, 4.1.1.53
   H+ + L-phenylalanine => CO2 + 2-phenylethanaminium  (cytosol)
   Genes: Eggerthella_lenta_ATCC25559.CDS.3291 or Eggerthella_lenta_ATCC25559.CDS.3291_CDS

4. 3-deoxy-D-arabino-heptulosonate 7-phosphate synthetase, EC 2.5.1.54
   D-Erythrose 4-phosphate + H2O + Phosphoenolpyruvate => 2-Dehydro-3-deoxy-D-arabino-heptonate 7-phosphate + phosphate  (cytosol)
   Genes: (Eggerthella_lenta_ATCC25559.CDS.632_CDS or Eggerthella_lenta_ATCC25559.CDS.632) and unknown genes

5. 3-dehydroquinate synthase, EC 4.2.3.4
   2-Dehydro-3-deoxy-D-arabino-heptonate 7-phosphate => 3-Dehydroquinate + phosphate  (cytosol)
   Genes: Eggerthella_lenta_ATCC25559.CDS.3140_CDS or Eggerthella_lenta_ATCC25559.CDS.3140

6. 3-dehydroquinate dehydratase, irreversible, EC 4.2.1.10
   3-Dehydroquinate => 3-Dehydroshikimate + H2O  (cytosol)
   Genes: Eggerthella_lenta_ATCC25559.CDS.3141_CDS or Eggerthella_lenta_ATCC25559.CDS.3141

7. shikimate dehydrogenase, EC 1.1.1.25, 1.1.1.282
   3-Dehydroshikimate + H+ + NADPH <=> NADP+ + Shikimate  (cytosol)
   Genes: Eggerthella_lenta_ATCC25559.CDS.3137_CDS or Eggerthella_lenta_ATCC25559.CDS.3137

8. shikimate kinase, EC 2.7.1.71
   ATP + Shikimate => ADP + H+ + Shikimate 5-phosphate  (cytosol)
   Genes: Eggerthella_lenta_ATCC25559.CDS.3139 or Eggerthella_lenta_ATCC25559.CDS.3139_CDS or Eggerthella_lenta_ATCC25559.CDS.2955_CDS or Eggerthella_lenta_ATCC25559.CDS.2955

9. 3-phosphoshikimate 1-carboxyvinyltransferase, EC 2.5.1.19
   Phosphoenolpyruvate + Shikimate 5-phosphate <=> 5-O-(1-Carboxyvinyl)-3-phosphoshikimate + phosphate  (cytosol)
   Genes: Eggerthella_lenta_ATCC25559.CDS.372 or Eggerthella_lenta_ATCC25559.CDS.372_CDS

10. chorismate synthase, EC 4.2.3.5
   5-O-(1-Carboxyvinyl)-3-phosphoshikimate => chorismate + phosphate  (cytosol)
   Genes: Eggerthella_lenta_ATCC25559.CDS.3138_CDS or Eggerthella_lenta_ATCC25559.CDS.3138

11. Chorismate mutase, EC 5.4.99.5
   chorismate => Prephenate  (cytosol)
   Genes: g.1738.peg.1805

12. L-arogenate:2-oxoglutarate aminotransferase
   L-Arogenate + Oxaloacetate <=> L-aspartate + Prephenate  (cytosol)
   Genes: Eggerthella_lenta_ATCC25559.CDS.1864 or Eggerthella_lenta_ATCC25559.CDS.1864_CDS

13. prephenate dehydratase, EC 4.2.1.51, 4.2.1.91
   H+ + Prephenate => CO2 + H2O + keto-phenylpyruvate  (cytosol)
   Genes: (Eggerthella_lenta_ATCC25559.CDS.306_CDS or Eggerthella_lenta_ATCC25559.CDS.306) or (Eggerthella_lenta_ATCC25559.CDS.1350 or Eggerthella_lenta_ATCC25559.CDS.1350_CDS)

Genes: Eggerthella_lenta_ATCC25559.CDS.1350, Eggerthella_lenta_ATCC25559.CDS.1350_CDS, Eggerthella_lenta_ATCC25559.CDS.3138_CDS, Eggerthella_lenta_ATCC25559.CDS.3138, Eggerthella_lenta_ATCC25559.CDS.632_CDS, Eggerthella_lenta_ATCC25559.CDS.632, Eggerthella_lenta_ATCC25559.CDS.3140_CDS, Eggerthella_lenta_ATCC25559.CDS.3140, Eggerthella_lenta_ATCC25559.CDS.3141_CDS, Eggerthella_lenta_ATCC25559.CDS.3141, Eggerthella_lenta_ATCC25559.CDS.1864, Eggerthella_lenta_ATCC25559.CDS.1864_CDS, Eggerthella_lenta_ATCC25559.CDS.2668_CDS, Eggerthella_lenta_ATCC25559.CDS.2668, Eggerthella_lenta_ATCC25559.CDS.3291, Eggerthella_lenta_ATCC25559.CDS.3291_CDS, Eggerthella_lenta_ATCC25559.CDS.306_CDS, Eggerthella_lenta_ATCC25559.CDS.306, Eggerthella_lenta_ATCC25559.CDS.372, Eggerthella_lenta_ATCC25559.CDS.372_CDS, Eggerthella_lenta_ATCC25559.CDS.3137_CDS, Eggerthella_lenta_ATCC25559.CDS.3137, Eggerthella_lenta_ATCC25559.CDS.3139, Eggerthella_lenta_ATCC25559.CDS.3139_CDS, Eggerthella_lenta_ATCC25559.CDS.2955_CDS, Eggerthella_lenta_ATCC25559.CDS.2955, g.1738.peg.1805